One subsystem of EMBL GEMs Finegoldia magna ATCC 29328, a genome-scale metabolic model of Finegoldia magna ATCC 29328: 25 reactions.
The model file names no subsystems; reactions are grouped by the subsystem or pathway that their identifiers have in BiGG, VMH, KEGG or MetaCyc, so a group may be only a fragment of its pathway.

- L-alanine-D-glutamate-meso-2,6-diaminoheptanedioate-D-alanine [extracellular space] ⇌ L-alanine-D-glutamate-meso-2,6-diaminoheptanedioate-D-alanine [periplasm]. LalaDgluMdapDala (pentapeptide) transport via diffusion (extracellular to periplasm), no gene assigned.
- 4-Aminobutanoate [extracellular space] ⇌ 4-Aminobutanoate [periplasm]. 4-aminobutyrate transport via diffusion (extracellular to periplasm), no gene assigned.
- Adenine [extracellular space] ⇌ Adenine [periplasm]. Adenine transport via diffusion (extracellular to periplasm), no gene assigned.
- D-Alanyl-D-alanine [extracellular space] ⇌ D-Alanyl-D-alanine [periplasm]. D-alanyl-D-alanine (DalaDala) transport via diffusion (extracellular to periplasm), no gene assigned.
- N-Acetyl-D-glucosamine(anhydrous)N-Acetylmuramic acid [extracellular space] ⇌ N-Acetyl-D-glucosamine(anhydrous)N-Acetylmuramic acid [periplasm]. GlcNAc-anhMurNAc transport via diffusion (extracellular to periplasm), no gene assigned.
- L-Aspartate [extracellular space] ⇌ L-Aspartate [periplasm]. L-aspartate transport via diffusion (extracellular to periplasm), no gene assigned.
- Cadmium [extracellular space] ⇌ Cadmium [periplasm]. Cadmium (Cd+2) transport via diffusion (extracellular to periplasm), no gene assigned.
- Chloride [extracellular space] ⇌ Chloride [periplasm]. Chloride (Cl-1) transport via diffusion (extracellular to periplasm), no gene assigned.
- Cu2+ [extracellular space] ⇌ Cu2+ [periplasm]. Copper (Cu+2) transport via diffusion (extracellular to periplasm), no gene assigned.
- D-Alanine [extracellular space] ⇌ D-Alanine [periplasm]. D-Alanine transport via diffusion (extracellular to periplasm), no gene assigned.
- Fe3+ [extracellular space] ⇌ Fe3+ [periplasm]. Iron (III) transport via diffusion (extracellular to periplasm), no gene assigned.
- D-Fructuronate [extracellular space] ⇌ D-Fructuronate [periplasm]. D-fructuronate transport via diffusion (extracellular), no gene assigned.
- D-Gluconate [extracellular space] ⇌ D-Gluconate [periplasm]. D-gluconate transport via diffusion (extracellular to periplasm), no gene assigned.
- D-Glucuronate [extracellular space] ⇌ D-Glucuronate [periplasm]. D-glucuronat transport via diffusion (extracellular to periplasm), no gene assigned.
- H2O [extracellular space] ⇌ H2O [periplasm]. H2O transport via diffusion (extracellular to periplasm), spontaneous (no gene).
- Hexanoate (n-C6:0) [extracellular space] ⇌ Hexanoate (n-C6:0) [periplasm]. Hexanoate transport via diffusion (extracellular to periplasm), no gene assigned.
- Hypoxanthine [extracellular space] ⇌ Hypoxanthine [periplasm]. Hypoxanthine transport via diffusion (extracellular to periplasm), no gene assigned.
- Magnesium [extracellular space] ⇌ Magnesium [periplasm]. Magnesium (Mg+2) transport via diffusion (extracellular to periplasm), no gene assigned.
- Ammonium [extracellular space] ⇌ Ammonium [periplasm]. Ammonia transport via diffusion (extracellular to periplasm), spontaneous (no gene).
- Nitrite [extracellular space] ⇌ Nitrite [periplasm]. Nitrite transport via diffusion (extracellular to periplasm), no gene assigned.
- Octanoate (n-C8:0) [extracellular space] ⇌ Octanoate (n-C8:0) [periplasm]. Octanoate transport via diffusion (extracellular to periplasm), no gene assigned.
- Phosphate [extracellular space] ⇌ Phosphate [periplasm]. Phosphate transport via diffusion (extracellular to periplasm), no gene assigned.
- L-Prolinylglycine [extracellular space] ⇌ L-Prolinylglycine [periplasm]. L-Prolinylglycine transport via diffusion (extracellular to periplasm), no gene assigned.
- Pyridoxamine [extracellular space] ⇌ Pyridoxamine [periplasm]. Pyridoxamine transport via diffusion (extracellular), no gene assigned.
- Uracil [extracellular space] ⇌ Uracil [periplasm]. Uracil transport via diffusion (extracellular to periplasm), no gene assigned.

Subsystem: Transport, Outer Membrane Porin